iPfal19, curated P. falciparum 3D7 (maureencarey/paradigm): Pentose phosphate pathway
Organism: Plasmodium falciparum 3D7
7 reactions and 5 genes.
The model file names no subsystems; reactions are grouped by the subsystem or pathway that their identifiers have in BiGG, VMH, KEGG or MetaCyc, so a group may be only a fragment of its pathway.

1. Ribose-5-phosphate isomerase, EC 5.3.1.6
   Alpha-D-Ribose 5-phosphate <=> D-Ribulose 5-phosphate  (cytosol)
   Genes: PF3D7_0514600

2. Ribulose-phosphate 3-epimerase
   D-Ribulose 5-phosphate <=> D-Xylulose 5-phosphate  (cytosol)
   Genes: PF3D7_1219900

3. Transketolase, EC 2.2.1.1
   Alpha-D-Ribose 5-phosphate + D-Xylulose 5-phosphate <=> Glyceraldehyde 3-phosphate + Sedoheptulose 7-phosphate  (cytosol)
   Genes: PFF0530w

4. Transketolase, EC 2.2.1.1
   D-Erythrose 4-phosphate + D-Xylulose 5-phosphate <=> D-Fructose 6-phosphate + Glyceraldehyde 3-phosphate  (cytosol)
   Genes: PFF0530w

5. Glucose 6-phosphate dehydrogenase, EC 1.1.1.49, 1.1.1.363
   D-Glucose 6-phosphate + Nicotinamide adenine dinucleotide phosphate => 6-phospho-D-glucono-1,5-lactone + H+ + Nicotinamide adenine dinucleotide phosphate - reduced  (cytosol)
   Genes: GluPho

6. 6-phosphogluconolactonase, EC 3.1.1.31
   6-phospho-D-glucono-1,5-lactone + H2O => 6-Phospho-D-gluconate + H+  (cytosol)
   Genes: GluPho

7. phosphogluconate dehydrogenase (decarboxylating), EC 1.1.1.351, 1.1.1.44
   6-Phospho-D-gluconate + Nicotinamide adenine dinucleotide phosphate => CO2 + Nicotinamide adenine dinucleotide phosphate - reduced + D-Ribulose 5-phosphate  (cytosol)
   Genes: 6PGD

Genes: 6PGD, GluPho, PF3D7_1219900, PF3D7_0514600, PFF0530w